One subsystem of AGORA2 Klebsiella pneumoniae subsp pneumoniae 12 3578, a genome-scale metabolic model of Klebsiella pneumoniae subsp pneumoniae 12 3578, version 2.01: 8 reactions and 13 genes.
Reactions are grouped by the subsystem they have in other AGORA2 strains.

1. L-ascorbate 6-phosphate lactonase, EC 3.1.1.-
   L-ascorbate-6-phosphate + Water -> 3-keto-L-gulonate-6-phosphate + proton  (cytoplasm)
   Genes: J175_RS0119545

2. 2,5-diketo-D-gluconate reductase (NADPH)
   2,5-diketo-D-gluconate + proton + Nicotinamide adenine dinucleotide phosphate - reduced <-> 5-Dehydro-D-gluconate + Nicotinamide adenine dinucleotide phosphate  (cytoplasm)
   Genes: WP_004203012.1

3. galactarate dehydratase, EC 4.2.1.42
   D-Galactarate -> 5-Dehydro-4-deoxy-D-glucarate + Water  (cytoplasm)
   Genes: J175_RS0128375 or J175_RS0107330 or WP_017899407.1 or J175_RS0110235

4. 5-dehydro-4-deoxyglucarate aldolase, EC 4.1.2.20
   5-Dehydro-4-deoxy-D-glucarate -> 2-Hydroxy-3-oxopropanoate + Pyruvate  (cytoplasm)
   Genes: J175_RS0128365

5. 2-dehydro-3-deoxyglucarate aldolase (EC 4.1.2.20)
   2-Hydroxy-3-oxopropanoate + Pyruvate <-> 2-Dehydro-3-deoxy-D-glucarate  (cytoplasm)
   Genes: J175_RS0128365

6. glucarate dehydratase, EC 4.2.1.40
   D-glucarate(2-) -> 5-Dehydro-4-deoxy-D-glucarate + Water  (cytoplasm)
   Genes: J175_RS0105250 or WP_017899186.1 or WP_017899187.1 or WP_017898808.1 or WP_002886970.1

7. D-glucarate hydro-lyase, EC 4.2.1.40
   D-glucarate(2-) -> 2-Dehydro-3-deoxy-D-glucarate + Water  (cytoplasm)
   Genes: J175_RS0105250 or WP_017899186.1 or WP_017899187.1 or WP_017898808.1 or WP_002886970.1

8. L-Gulono-1,4-lactone lactonohydrolase
   L-gulono-1,4-lactone + Water <-> L-gulonate + proton  (cytoplasm)
   Genes: WP_017900657.1

Subsystem: Ascorbate and aldarate metabolism